One subsystem of SRR9222511.asm1 (Gibbons-Lab/2021_microbiome_course_data), a genome-scale metabolic model of an organism or community that the file does not name: 5 reactions and 4 genes.
The model file names no subsystems; reactions are grouped by the subsystem or pathway that their identifiers have in BiGG, VMH, KEGG or MetaCyc, so a group may be only a fragment of its pathway.

1. Acetolactate synthase, EC 2.2.1.6
   H+ + Pyruvate + Thiamine diphosphate -> CO2 + Hydroxy ethyl Thiamin diphosphate  (cytosol)
   Genes: k141_297_117

2. Isocitrate:NADP+ oxidoreductase (decarboxylating)
   Isocitrate + NADP+ <-> H+ + NADPH + Oxalosuccinate  (cytosol)
   Genes: k141_2477_166

3. Oxalosuccinate carboxy-lyase (2-oxoglutarate-forming)
   H+ + Oxalosuccinate -> 2-Oxoglutarate + CO2  (cytosol)
   Genes: k141_2477_166

4. Phosphofructokinase (s7p)
   ATP + Sedoheptulose 7-phosphate -> ADP + Sedoheptulose 1,7-bisphosphate + H+  (cytosol)
   Genes: k141_1892_2

5. Succinate dehydrogenase dehydrogenase (menaquinone 8 as acceptor)
   FAD + 2 H+ + Menaquinone 7 + Succinate -> FADH2 + Fumarate + Menaquinol 7  (cytosol)
   Genes: k141_355_4

Subsystem: Energy Production and Conversion